One subsystem of miBC2022_Anaerocaecibacter_muris_CLA_AA_M11-draft (thh32/MiMiC2), a genome-scale metabolic model of an organism or community that the file does not name: 4 reactions and 2 genes.

- ATP + L-Glutamate + NH3 -> H+ + ADP + Phosphate + L-Glutamine in the cytosol. L-Glutamate:ammonia ligase (ADP-forming) (EC 6.3.1.2), encoded by NODE_2_length_399085_cov_448.486211_288710_289759.
- H2O + Oxaloacetate + Acetyl-CoA -> H+ + CoA + Citrate in the cytosol. acetyl-CoA:oxaloacetate C-acetyltransferase (thioester-hydrolysing) (EC 2.3.3.16, 2.3.3.1, 4.1.3.7), encoded by NODE_2_length_399085_cov_448.486211_305253_306647.
- ATP + NH3 + Undecaprenyl-diphospho-N-acetylmuramoyl-(N-acetylglucosamine)-L-alanyl-D-glutamyl-L-lysyl-D-alanyl-D-alanine -> H+ + ADP + Phosphate + Undecaprenyl-diphospho-N-acetylmuramoyl-(N-acetylglucosamine)-L-alanyl-D-glutaminyl-L-lysyl-D-alanyl-D-alanine in the cytosol. glutamine synthetase, putative (EC 6.3.1.2), encoded by NODE_2_length_399085_cov_448.486211_288710_289759.
- ATP + NH3 + Undecaprenyl-diphospho-N-acetylmuramoyl--N-acetylglucosamine-L-ala-D-glu-meso-2-6-diaminopimeloyl-D-ala-D-ala -> H+ + ADP + Phosphate + Undecaprenyl-diphospho-N-acetylmuramoyl-(N-acetylglucosamine)-L-alanyl-D-glutaminyl-meso-2,6-diaminopimeloyl-D-alanyl-D-alanine in the cytosol. glutamine synthetase, putative (EC 6.3.1.2), encoded by NODE_2_length_399085_cov_448.486211_288710_289759.

Subsystem: L-glutamine biosynthesis III